# Carbon fixation pathways in prokaryotes - Candidatus Endolissoclinum faulkneri L5
KEGG pathway efk00720
Organism: Candidatus Endolissoclinum faulkneri L5 (Prokaryotes > Bacteria > Alphaproteobacteria > Endolissoclinum)
Projected from a reference pathway through KEGG orthologs, so not all of it need apply to this organism.
Class: Metabolism > Energy metabolism

Reductive citrate cycle (Arnon-Buchanan cycle) (module M00173, partly present)
(1) Acetyl-CoA => Pyruvate. Reaction R01196 or R10866. No gene is listed for this step.
(2) Pyruvate => Phosphoenolpyruvate. ATP + Pyruvate + Orthophosphate <=> AMP + Phosphoenolpyruvate + Diphosphate (R00206, EC 2.7.9.1). Catalysed by pyruvate, orthophosphate dikinase: ppdK (P856_93).
(3) Phosphoenolpyruvate => Oxaloacetate. Reaction R00345. No gene is listed for this step.
(4) Oxaloacetate => (S)-Malate. (S)-Malate + NAD+ <=> Oxaloacetate + NADH + H+ (R00342, EC 1.1.1.37). Catalysed by malate dehydrogenase: mdh (P856_777).
(5) (S)-Malate <=> Fumarate. (S)-Malate <=> Fumarate + H2O (R01082, EC 4.2.1.2). Catalysed by fumarate hydratase, class II: fumC (P856_551).
(6) Fumarate <=> Succinate. Quinone + Succinate <=> Hydroquinone + Fumarate (R02164, EC 1.3.5.1). Catalysed by succinate dehydrogenase flavoprotein subunit: sdhA (P856_417); succinate dehydrogenase iron-sulfur subunit: sdhB (P856_416); succinate dehydrogenase cytochrome b subunit: sdhC (P856_419); succinate dehydrogenase membrane anchor subunit: sdhD (P856_418).
(7) Succinate => Succinyl-CoA. ATP + Succinate + CoA <=> ADP + Orthophosphate + Succinyl-CoA (R00405, EC 6.2.1.5). Catalysed by succinyl-CoA synthetase alpha subunit: sucD (P856_779); succinyl-CoA synthetase beta subunit: sucC (P856_778).
(8) Succinyl-CoA => 2-Oxoglutarate. Reaction R01197. No gene is listed for this step.
(9) 2-Oxoglutarate => Isocitrate. Isocitrate + NADP+ <=> 2-Oxoglutarate + CO2 + NADPH + H+ (R00267, EC 1.1.1.42). Catalysed by isocitrate dehydrogenase: P856_501.
(10) Isocitrate => cis-Aconitate. Isocitrate <=> cis-Aconitate + H2O (R01900, EC 4.2.1.3). Catalysed by aconitate hydratase A / 2-methylisocitrate dehydratase: acnA (P856_280).
(11) cis-Aconitate => Citrate. Citrate <=> cis-Aconitate + H2O (R01325, EC 4.2.1.3). Catalysed by aconitate hydratase A / 2-methylisocitrate dehydratase: acnA.
(12) Citrate => (3S)-Citryl-CoA. Reaction R01322. No gene is listed for this step.
(13) (3S)-Citryl-CoA => Oxaloacetate + Acetyl-CoA. Reaction R00354. No gene is listed for this step.

Further reactions
* Acetyl-CoA => Malonyl-CoA. ATP + Acetyl-CoA + HCO3- <=> ADP + Orthophosphate + Malonyl-CoA (R00742, EC 6.4.1.2). Catalysed by acetyl-CoA carboxylase, biotin carboxylase subunit: accC (P856_641); acetyl-CoA carboxylase carboxyl transferase subunit alpha: accA (P856_321); acetyl-CoA carboxylase carboxyl transferase subunit beta: accD (P856_320); acetyl-CoA carboxylase biotin carboxyl carrier protein: accB (P856_640).
* 10-Formyltetrahydrofolate => 5,10-Methenyltetrahydrofolate. 5,10-Methenyltetrahydrofolate + H2O <=> 10-Formyltetrahydrofolate + H+ (R01655, EC 3.5.4.9). Catalysed by methylenetetrahydrofolate dehydrogenase (NADP+) / methenyltetrahydrofolate cyclohydrolase: P856_221.
* 5,10-Methenyltetrahydrofolate => 5,10-Methylenetetrahydrofolate. 5,10-Methylenetetrahydrofolate + NADP+ <=> 5,10-Methenyltetrahydrofolate + NADPH (R01220, EC 1.5.1.5). Catalysed by methylenetetrahydrofolate dehydrogenase (NADP+) / methenyltetrahydrofolate cyclohydrolase: P856_221.
* 5,10-Methylenetetrahydrofolate => 5-Methyltetrahydrofolate. 5-Methyltetrahydrofolate + NAD+ <=> 5,10-Methylenetetrahydrofolate + NADH + H+ (R07168, EC 1.5.1.54). Catalysed by methylenetetrahydrofolate reductase (NADH): metF (P856_185).
